Metabolic pathways - Phasianus colchicus (Ring-necked pheasant) (part 2 of 13)
KEGG pathway pcoc01100
Organism: Phasianus colchicus (Ring-necked pheasant) (Eukaryotes > Animals > Birds > Galliformes)
Projected from a reference pathway through KEGG orthologs, so not all of it need apply to this organism.

N-glycan precursor biosynthesis (module M00055, complete in this genome)
9. (GlcNAc)2 (Man)6 (PP-Dol)1 <=> (GlcNAc)2 (Man)7 (PP-Dol)1. Dolichyl phosphate D-mannose + G10595 <=> Dolichyl phosphate + G10596 (R06259, EC 2.4.1.259). Catalysed by alpha-1,2-mannosyltransferase: ALG9 (116233219).
10. (GlcNAc)2 (Man)7 (PP-Dol)1 <=> (GlcNAc)2 (Man)8 (PP-Dol)1. Dolichyl phosphate D-mannose + G10596 <=> Dolichyl phosphate + G10597 (R06260, EC 2.4.1.260). Catalysed by alpha-1,6-mannosyltransferase: ALG12 (116243510).
11. (GlcNAc)2 (Man)8 (PP-Dol)1 <=> (GlcNAc)2 (Man)9 (PP-Dol)1. Dolichyl phosphate D-mannose + G10597 <=> Dolichyl phosphate + G00007 (R06261, EC 2.4.1.261). Catalysed by alpha-1,2-mannosyltransferase: ALG9.
12. From the substrate of step 1: Dolichyl phosphate <=> Dolichyl beta-D-glucosyl phosphate. UDP-glucose + Dolichyl phosphate <=> UDP + Dolichyl beta-D-glucosyl phosphate (R01005, EC 2.4.1.117). Catalysed by dolichyl-phosphate beta-glucosyltransferase: ALG5 (116244103).
13. Dolichyl beta-D-glucosyl phosphate + (GlcNAc)2 (Man)9 (PP-Dol)1 <=> (Glc)1 (GlcNAc)2 (Man)9 (PP-Dol)1. Dolichyl D-glucosyl phosphate + G00007 <=> Dolichyl phosphate + G10598 (R06262, EC 2.4.1.267). Catalysed by alpha-1,3-glucosyltransferase: ALG6 (116235556).
14. (Glc)1 (GlcNAc)2 (Man)9 (PP-Dol)1 <=> (Glc)2 (GlcNAc)2 (Man)9 (PP-Dol)1. Dolichyl D-glucosyl phosphate + G10598 <=> Dolichyl phosphate + G10599 (R06263, EC 2.4.1.265). Catalysed by alpha-1,3-glucosyltransferase: ALG8 (116230358).
15. (Glc)2 (GlcNAc)2 (Man)9 (PP-Dol)1 <=> (Glc)3 (GlcNAc)2 (Man)9 (PP-Dol)1. Dolichyl D-glucosyl phosphate + G10599 <=> Dolichyl phosphate + G00008 (R06264, EC 2.4.1.256). Catalysed by alpha-1,2-glucosyltransferase: ALG10 (116234298).

Citrate cycle (TCA cycle, Krebs cycle) (module M00009, complete in this genome)
1. Acetyl-CoA + Oxaloacetate <=> Citrate. Citrate + CoA <=> Acetyl-CoA + H2O + Oxaloacetate (R00351, EC 2.3.3.1). Catalysed by citrate synthase: CS (116239825).
2. Citrate <=> Isocitrate. Citrate <=> cis-Aconitate + H2O (R01325, EC 4.2.1.3). Catalysed by aconitate hydratase: ACO2 (116233391), ACO1 (116240255). Then: Isocitrate <=> cis-Aconitate + H2O (R01900, EC 4.2.1.3). Catalysed by aconitate hydratase: ACO2, ACO1. Alternatively: Citrate <=> Isocitrate (R01324, EC 4.2.1.3). Catalysed by aconitate hydratase: ACO2, ACO1.
3. Isocitrate <=> 2-Oxoglutarate. Isocitrate + NADP+ <=> Oxalosuccinate + NADPH + H+ (R01899, EC 1.1.1.42). Catalysed by isocitrate dehydrogenase: IDH2 (116225520), IDH1 (116234032). Then: Oxalosuccinate <=> 2-Oxoglutarate + CO2 (R00268, EC 1.1.1.42). Catalysed by isocitrate dehydrogenase: IDH2, IDH1. Alternatively: Isocitrate + NADP+ <=> 2-Oxoglutarate + CO2 + NADPH + H+ (R00267, EC 1.1.1.42). Catalysed by isocitrate dehydrogenase: IDH2, IDH1. Alternatively: Isocitrate + NAD+ <=> 2-Oxoglutarate + CO2 + NADH + H+ (R00709, EC 1.1.1.41). Catalysed by isocitrate dehydrogenase (NAD+): IDH3B (116225633), IDH3G (116240917), IDH3A (116244595).
4. 2-Oxoglutarate + Enzyme N6-(lipoyl)lysine => [Dihydrolipoyllysine-residue succinyltransferase] S-succinyldihydrolipoyllysine. 2-Oxoglutarate + Thiamin diphosphate <=> 3-Carboxy-1-hydroxypropyl-ThPP + CO2 (R00621, EC 1.2.4.2). Catalysed by 2-oxoglutarate dehydrogenase E1 component: OGDH (116231321), OGDHL (116234717). Then: 3-Carboxy-1-hydroxypropyl-ThPP + Enzyme N6-(lipoyl)lysine <=> [Dihydrolipoyllysine-residue succinyltransferase] S-succinyldihydrolipoyllysine + Thiamin diphosphate (R03316, EC 1.2.4.2). Catalysed by 2-oxoglutarate dehydrogenase E1 component: OGDH, OGDHL. Alternatively: 2-Oxoglutarate + Enzyme N6-(lipoyl)lysine <=> [Dihydrolipoyllysine-residue succinyltransferase] S-succinyldihydrolipoyllysine + CO2 (R01700, EC 1.2.4.2). Catalysed by 2-oxoglutarate dehydrogenase E1 component: OGDH, OGDHL.
5. [Dihydrolipoyllysine-residue succinyltransferase] S-succinyldihydrolipoyllysine => Succinyl-CoA + Enzyme N6-(dihydrolipoyl)lysine. Succinyl-CoA + Enzyme N6-(dihydrolipoyl)lysine <=> CoA + [Dihydrolipoyllysine-residue succinyltransferase] S-succinyldihydrolipoyllysine (R02570, EC 2.3.1.61). Catalysed by 2-oxoglutarate dehydrogenase E2 component (dihydrolipoamide succinyltransferase): DLST (116229405).
6. Enzyme N6-(dihydrolipoyl)lysine <=> Enzyme N6-(lipoyl)lysine. Enzyme N6-(dihydrolipoyl)lysine + NAD+ <=> Enzyme N6-(lipoyl)lysine + NADH + H+ (R07618, EC 1.8.1.4). Catalysed by dihydrolipoyl dehydrogenase: DLD (116233064).
7. Succinyl-CoA <=> Succinate. GTP + Succinate + CoA <=> GDP + Orthophosphate + Succinyl-CoA (R00432, EC 6.2.1.4). Catalysed by succinyl-CoA synthetase alpha subunit: SUCLG1 (116225689); succinyl-CoA synthetase beta subunit: SUCLG2 (116237107), SUCLA2 (116244135). Alternatively: ITP + Succinate + CoA <=> IDP + Orthophosphate + Succinyl-CoA (R00727, EC 6.2.1.4). Catalysed by succinyl-CoA synthetase alpha subunit: SUCLG1; succinyl-CoA synthetase beta subunit: SUCLG2, SUCLA2.
8. Succinate <=> Fumarate. Quinone + Succinate <=> Hydroquinone + Fumarate (R02164, EC 1.3.5.1). Catalysed by succinate dehydrogenase (ubiquinone) flavoprotein subunit: SDHA (116226301); succinate dehydrogenase (ubiquinone) iron-sulfur subunit: SDHB (116242693); succinate dehydrogenase (ubiquinone) cytochrome b560 subunit: SDHC (116240858); succinate dehydrogenase (ubiquinone) membrane anchor subunit: SDHD (116233214).
9. Fumarate <=> (S)-Malate. (S)-Malate <=> Fumarate + H2O (R01082, EC 4.2.1.2). Catalysed by fumarate hydratase, class II: FH (116226302).
10. (S)-Malate <=> Oxaloacetate. (S)-Malate + NAD+ <=> Oxaloacetate + NADH + H+ (R00342, EC 1.1.1.37). Catalysed by malate dehydrogenase: MDH1 (116232707); malate dehydrogenase: MDH2 (116228146).

Pentose phosphate pathway (Pentose phosphate cycle) (module M00004, complete in this genome)
1. beta-D-Glucose 6-phosphate <=> D-Glucono-1,5-lactone 6-phosphate. beta-D-Glucose 6-phosphate + NADP+ <=> D-Glucono-1,5-lactone 6-phosphate + NADPH + H+ (R02736, EC 1.1.1.363, 1.1.1.49). Catalysed by hexose-6-phosphate dehydrogenase: H6PD (116242547).
2. D-Glucono-1,5-lactone 6-phosphate <=> 6-Phospho-D-gluconate. D-Glucono-1,5-lactone 6-phosphate + H2O <=> 6-Phospho-D-gluconate (R02035, EC 3.1.1.31). Catalysed by 6-phosphogluconolactonase: PGLS (116239086), PGLS (116241309); hexose-6-phosphate dehydrogenase: H6PD.
3. 6-Phospho-D-gluconate <=> D-Ribulose 5-phosphate. 6-Phospho-D-gluconate + NADP+ <=> D-Ribulose 5-phosphate + CO2 + NADPH + H+ (R01528, EC 1.1.1.44). Catalysed by 6-phosphogluconate dehydrogenase: PGD (116242539). Alternatively: 6-Phospho-D-gluconate + NAD+ <=> D-Ribulose 5-phosphate + CO2 + NADH + H+ (R10221, EC 1.1.1.343). Catalysed by 6-phosphogluconate dehydrogenase: PGD.
4. D-Ribulose 5-phosphate <=> D-Xylulose 5-phosphate (R01529, EC 5.1.3.1). Catalysed by ribulose-phosphate 3-epimerase: RPE (116235920).
5. From the product of step 3: D-Ribulose 5-phosphate <=> D-Ribose 5-phosphate. D-Ribose 5-phosphate <=> D-Ribulose 5-phosphate (R01056, EC 5.3.1.6). Catalysed by ribose 5-phosphate isomerase A: RPIA (116225690).
6. D-Ribose 5-phosphate + D-Xylulose 5-phosphate <=> Sedoheptulose 7-phosphate + D-Glyceraldehyde 3-phosphate. Sedoheptulose 7-phosphate + D-Glyceraldehyde 3-phosphate <=> D-Ribose 5-phosphate + D-Xylulose 5-phosphate (R01641, EC 2.2.1.1). Catalysed by transketolase: TKT (116238607).
7. Sedoheptulose 7-phosphate + D-Glyceraldehyde 3-phosphate <=> D-Erythrose 4-phosphate + D-Fructose 6-phosphate (R08575, EC 2.2.1.2). Catalysed by transaldolase: TALDO1 (116237876).
8. D-Erythrose 4-phosphate + D-Xylulose 5-phosphate <=> D-Fructose 6-phosphate + D-Glyceraldehyde 3-phosphate. D-Fructose 6-phosphate + D-Glyceraldehyde 3-phosphate <=> D-Erythrose 4-phosphate + D-Xylulose 5-phosphate (R01067, EC 2.2.1.1). Catalysed by transketolase: TKT.
9. D-Fructose 6-phosphate <=> alpha-D-Glucose 6-phosphate. alpha-D-Glucose 6-phosphate <=> D-Fructose 6-phosphate (R13199, EC 5.3.1.9). Catalysed by glucose-6-phosphate isomerase: GPI (116243645).
10. alpha-D-Glucose 6-phosphate <=> beta-D-Glucose 6-phosphate (R02739, EC 5.3.1.9). Catalysed by glucose-6-phosphate isomerase: GPI.

Glycolysis (Embden-Meyerhof pathway), glucose => pyruvate (module M00001, complete in this genome)
1. alpha-D-Glucose <=> alpha-D-Glucose 6-phosphate. ATP + alpha-D-Glucose <=> ADP + alpha-D-Glucose 6-phosphate (R01786, EC 2.7.1.1, 2.7.1.2). Catalysed by hexokinase: HK2 (116231303), HK3 (116232077), 116235018, HK1 (116235022); glucokinase: GCK (116231330). Alternatively: alpha-D-Glucose + ADP <=> alpha-D-Glucose 6-phosphate + AMP (R09085, EC 2.7.1.147). Catalysed by ADP-dependent glucokinase: ADPGK (116244521).
2. alpha-D-Glucose 6-phosphate <=> D-Fructose 6-phosphate. Reaction R13199 (GPI), as in step 9 of module M00004.
3. D-Fructose 6-phosphate <=> D-Fructose 1,6-bisphosphate. ATP + D-Fructose 6-phosphate <=> ADP + D-Fructose 1,6-bisphosphate (R00756, EC 2.7.1.11). Catalysed by 6-phosphofructokinase 1: PFKL (116231014), PFKM (116234930), PFKP (116244376).
4. D-Fructose 1,6-bisphosphate <=> Glycerone phosphate + D-Glyceraldehyde 3-phosphate (R01068, EC 4.1.2.13). Catalysed by fructose-bisphosphate aldolase, class I: ALDOC (116228065), ALDOB (116240094), 116241140.
5. Glycerone phosphate <=> D-Glyceraldehyde 3-phosphate. D-Glyceraldehyde 3-phosphate <=> Glycerone phosphate (R01015, EC 5.3.1.1). Catalysed by triosephosphate isomerase (TIM): TPI1 (116239953).
6. D-Glyceraldehyde 3-phosphate <=> 3-Phospho-D-glyceroyl phosphate. D-Glyceraldehyde 3-phosphate + Orthophosphate + NAD+ <=> 3-Phospho-D-glyceroyl phosphate + NADH + H+ (R01061, EC 1.2.1.12). Catalysed by glyceraldehyde 3-phosphate dehydrogenase (phosphorylating): GAPDH (116239965).
7. 3-Phospho-D-glyceroyl phosphate <=> 3-Phospho-D-glycerate. ATP + 3-Phospho-D-glycerate <=> ADP + 3-Phospho-D-glyceroyl phosphate (R01512, EC 2.7.2.3). Catalysed by phosphoglycerate kinase: PGK1 (116229757).
8. 3-Phospho-D-glycerate <=> 2-Phospho-D-glycerate. 2-Phospho-D-glycerate <=> 3-Phospho-D-glycerate (R01518, EC 5.4.2.11). Catalysed by 2,3-bisphosphoglycerate-dependent phosphoglycerate mutase: PGAM1 (116231709); bisphosphoglycerate/phosphoglycerate mutase: BPGM (116226884).
9. 2-Phospho-D-glycerate <=> Phosphoenolpyruvate. 2-Phospho-D-glycerate <=> Phosphoenolpyruvate + H2O (R00658, EC 4.2.1.11). Catalysed by enolase 1/2/3: ENO2 (116239950), ENO1 (116242528); enolase 4: ENO4 (116231596).
10. Phosphoenolpyruvate <=> Pyruvate. ATP + Pyruvate <=> ADP + Phosphoenolpyruvate (R00200, EC 2.7.1.40). Catalysed by pyruvate kinase: PKM (116244514).

O-glycan biosynthesis, mannose type (core M3) (module M00872, complete in this genome)
1. Dolichyl phosphate D-mannose + [Protein]-L-serine <=> (Man)1 (Ser/Thr)1. Dolichyl phosphate D-mannose + [Protein]-L-serine <=> Dolichyl phosphate + G13027 (R07620, EC 2.4.1.109). Catalysed by dolichyl-phosphate-mannose-protein mannosyltransferase: POMT2 (116228958), POMT1 (116234265).
2. (Man)1 (Ser/Thr)1 <=> (GlcNAc)1 (Man)1 (Ser/Thr)1. UDP-N-acetyl-D-glucosamine + G13027 <=> UDP + G13087 (R11407, EC 2.4.1.312). Catalysed by protein O-mannose beta-1,4-N-acetylglucosaminyltransferase: POMGNT2 (116227144).
3. (GlcNAc)1 (Man)1 (Ser/Thr)1 <=> O-mannose core M3. G13087 + UDP-N-acetyl-D-galactosamine <=> O-mannose core M3 + UDP (R12292, EC 2.4.1.313). Catalysed by beta-1,3-N-acetylgalactosaminyltransferase 2: B3GALNT2 (116228320).
4. O-mannose core M3 <=> Phospho-core M3. O-mannose core M3 + ATP <=> Phospho-core M3 + ADP (R12293, EC 2.7.1.183). Catalysed by glycoprotein-mannosyl O6-kinase: POMK (116238088).
5. New starting compound: CTP + D-Ribitol 5-phosphate <=> CDP-ribitol. CTP + D-Ribitol 5-phosphate <=> Diphosphate + CDP-ribitol (R02921, EC 2.7.7.40). Catalysed by D-ribitol-5-phosphate cytidylyltransferase: CRPPA (116227012).
6. CDP-ribitol + Phospho-core M3 <=> (GalNAc)1 (GlcNAc)1 (Man)1 (Rib-ol)1 (P)2 (Ser/Thr)1. Phospho-core M3 + CDP-ribitol <=> G13093 + CMP (R12294, EC 2.7.8.-). Catalysed by fukutin: FKTN (116238185).
7. (GalNAc)1 (GlcNAc)1 (Man)1 (Rib-ol)1 (P)2 (Ser/Thr)1 <=> (GalNAc)1 (GlcNAc)1 (Man)1 (Rib-ol)2 (P)3 (Ser/Thr)1. G13093 + CDP-ribitol <=> G13094 + CMP (R12295, EC 2.7.8.-). Catalysed by fukutin-related protein: FKRP (116241214).
8. (GalNAc)1 (GlcNAc)1 (Man)1 (Rib-ol)2 (P)3 (Ser/Thr)1 <=> (GalNAc)1 (GlcNAc)1 (Man)1 (Rib-ol)2 (Xyl)1 (P)3 (Ser/Thr)1. UDP-D-xylose + G13094 <=> UDP + G13095 (R12244, EC 2.4.2.61). Catalysed by alpha-dystroglycan beta1,4-xylosyltransferase: RXYLT1 (116226623).
9. (GalNAc)1 (GlcNAc)1 (Man)1 (Rib-ol)2 (Xyl)1 (P)3 (Ser/Thr)1 <=> (GalNAc)1 (GlcA)1 (GlcNAc)1 (Man)1 (Rib-ol)2 (Xyl)1 (P)3 (Ser/Thr)1. G13095 + UDP-D-glucuronate <=> G13096 + UDP (R12296, EC 2.4.1.-). Catalysed by beta-1,4-glucuronyltransferase 1: B4GAT1 (116240148).
10. (GalNAc)1 (GlcA)1 (GlcNAc)1 (Man)1 (Rib-ol)2 (Xyl)1 (P)3 (Ser/Thr)1 <=> (GalNAc)1 (GlcA)1 (GlcNAc)1 (Man)1 (Rib-ol)2 (Xyl)2 (P)3 (Ser/Thr)1. G13096 + UDP-D-xylose <=> G13097 + UDP (R12297, EC 2.4.2.-). Catalysed by glycosyltransferase-like protein LARGE: LARGE2 (116229176), LARGE1 (116233283).
11. (GalNAc)1 (GlcA)1 (GlcNAc)1 (Man)1 (Rib-ol)2 (Xyl)2 (P)3 (Ser/Thr)1 <=> (GalNAc)1 (GlcA)2 (GlcNAc)1 (Man)1 (Rib-ol)2 (Xyl)2 (P)3 (Ser/Thr)1. G13097 + UDP-D-glucuronate <=> G13098 + UDP (R12298, EC 2.4.1.-). Catalysed by glycosyltransferase-like protein LARGE: LARGE2, LARGE1.

Lysine degradation, lysine => saccharopine => acetoacetyl-CoA (module M00032, complete in this genome)
1. L-Lysine <=> N6-(L-1,3-Dicarboxypropyl)-L-lysine. N6-(L-1,3-Dicarboxypropyl)-L-lysine + NADP+ + H2O <=> L-Lysine + 2-Oxoglutarate + NADPH + H+ (R00716, EC 1.5.1.8). Catalysed by alpha-aminoadipic semialdehyde synthase: AASS (116243788).
2. N6-(L-1,3-Dicarboxypropyl)-L-lysine <=> L-2-Aminoadipate 6-semialdehyde. N6-(L-1,3-Dicarboxypropyl)-L-lysine + NAD+ + H2O <=> L-Glutamate + L-2-Aminoadipate 6-semialdehyde + NADH + H+ (R02313, EC 1.5.1.9). Catalysed by alpha-aminoadipic semialdehyde synthase: AASS.
3. L-2-Aminoadipate 6-semialdehyde <=> L-2-Aminoadipate. L-2-Aminoadipate 6-semialdehyde + NAD+ + H2O <=> L-2-Aminoadipate + NADH + H+ (R03102, EC 1.2.1.31). Catalysed by aldehyde dehydrogenase family 7 member A1: ALDH7A1 (116226072). Alternatively: L-2-Aminoadipate 6-semialdehyde + NADP+ + H2O <=> L-2-Aminoadipate + NADPH + H+ (R03103, EC 1.2.1.31). Catalysed by aldehyde dehydrogenase family 7 member A1: ALDH7A1.
4. L-2-Aminoadipate <=> 2-Oxoadipate. L-2-Aminoadipate + 2-Oxoglutarate <=> 2-Oxoadipate + L-Glutamate (R01939, EC 2.6.1.39). Catalysed by kynurenine/2-aminoadipate aminotransferase: AADAT (116242842).
5. 2-Oxoadipate + Enzyme N6-(lipoyl)lysine => [Dihydrolipoyllysine-residue succinyltransferase] S-glutaryldihydrolipoyllysine. 2-Oxoadipate + Enzyme N6-(lipoyl)lysine <=> [Dihydrolipoyllysine-residue succinyltransferase] S-glutaryldihydrolipoyllysine + CO2 (R01940, EC 1.2.4.-). Catalysed by 2-oxoadipate dehydrogenase E1 component: DHTKD1 (116240325). Alternatively: 2-Oxoadipate + Thiamin diphosphate <=> 4-Carboxy-1-hydroxybutyryl-ThPP + CO2 (R13166, EC 1.2.4.-). Catalysed by 2-oxoadipate dehydrogenase E1 component: DHTKD1. Then: 4-Carboxy-1-hydroxybutyryl-ThPP + Enzyme N6-(lipoyl)lysine <=> [Dihydrolipoyllysine-residue succinyltransferase] S-glutaryldihydrolipoyllysine + Thiamin diphosphate (R13167, EC 1.2.4.-). Catalysed by 2-oxoadipate dehydrogenase E1 component: DHTKD1.
6. [Dihydrolipoyllysine-residue succinyltransferase] S-glutaryldihydrolipoyllysine => Glutaryl-CoA. Glutaryl-CoA + Enzyme N6-(dihydrolipoyl)lysine <=> CoA + [Dihydrolipoyllysine-residue succinyltransferase] S-glutaryldihydrolipoyllysine (R02571, EC 2.3.1.61). Catalysed by 2-oxoglutarate dehydrogenase E2 component (dihydrolipoamide succinyltransferase): DLST.
* Alternative to steps 5-6: 2-Oxoadipate <=> Glutaryl-CoA. 2-Oxoadipate + CoA + NAD+ <=> Glutaryl-CoA + CO2 + NADH + H+ (R01933, EC 1.2.1.-). Catalysed by dihydrolipoyl dehydrogenase: DLD; 2-oxoglutarate dehydrogenase E2 component (dihydrolipoamide succinyltransferase): DLST; 2-oxoadipate dehydrogenase E1 component: DHTKD1.
7. New starting compound: Enzyme N6-(dihydrolipoyl)lysine <=> Enzyme N6-(lipoyl)lysine. Reaction R07618 (DLD), as in step 6 of module M00009.
8. From the product of step 6: Glutaryl-CoA <=> Crotonoyl-CoA. Glutaryl-CoA + Electron-transferring flavoprotein <=> Crotonoyl-CoA + Reduced electron-transferring flavoprotein + CO2 (R02488, EC 1.3.8.6). Catalysed by glutaryl-CoA dehydrogenase: GCDH (116243072).
9. Crotonoyl-CoA <=> (S)-3-Hydroxybutanoyl-CoA. Reaction R03026 (ECHS1, EHHADH, HADHA), as in step 26 of module M00087.
10. (S)-3-Hydroxybutanoyl-CoA <=> Acetoacetyl-CoA. Reaction R01975 (HADH, EHHADH), as in step 27 of module M00087.

GPI-anchor biosynthesis, core oligosaccharide (module M00065, complete in this genome)
1. 1-Phosphatidyl-D-myo-inositol <=> (GlcNAc)1 (Ino-P)1. UDP-N-acetyl-D-glucosamine + 1-Phosphatidyl-D-myo-inositol <=> UDP + G00143 (R05916, EC 2.4.1.198). Catalysed by phosphatidylinositol N-acetylglucosaminyltransferase subunit A: PIGA (116230729); phosphatidylinositol N-acetylglucosaminyltransferase subunit H: PIGH (116229288); phosphatidylinositol N-acetylglucosaminyltransferase subunit C: PIGC (116230497); phosphatidylinositol N-acetylglucosaminyltransferase subunit Q: PIGQ (116230304); phosphatidylinositol N-acetylglucosaminyltransferase subunit P: PIGP (116242066); dolichol phosphate-mannose biosynthesis regulatory protein: DPM2 (116234191); phosphatidylinositol N-acetylglucosaminyltransferase subunit Y: PIGY (116238102).
2. (GlcNAc)1 (Ino-P)1 <=> (GlcN)1 (Ino-P)1. G00143 + H2O <=> G00144 + Acetate (R05917, EC 3.5.1.89). Catalysed by N-acetylglucosaminylphosphatidylinositol deacetylase: PIGL (116228023).
3. (GlcN)1 (Ino-P)1 <=> (GlcN)1 (Ino(acyl)-P)1. G00144 + Palmitoyl-CoA <=> G00145 + CoA (R05918, EC 2.3.-.-). Catalysed by glucosaminylphosphatidylinositol acyltransferase: PIGW (116227946).
4. (GlcN)1 (Ino(acyl)-P)1 <=> (GlcN)1 (Ino(acyl)-P)1 (Man)1. Dolichyl phosphate D-mannose + G00145 <=> Dolichyl phosphate + G00146 (R05919, EC 2.4.1.-). Catalysed by GPI mannosyltransferase 1 subunit M: PIGM (116232911); GPI mannosyltransferase 1 subunit X: PIGX (116231001).
5. (GlcN)1 (Ino(acyl)-P)1 (Man)1 <=> (GlcN)1 (Ino(acyl)-P)1 (Man)2. G00146 + Dolichyl phosphate D-mannose <=> G13128 + Dolichyl phosphate (R12350, EC 2.4.1.-). Catalysed by GPI mannosyltransferase 2: PIGV (116230158).
6. (GlcN)1 (Ino(acyl)-P)1 (Man)2 <=> (GlcN)1 (Ino(acyl)-P)1 (Man)2 (EtN)1 (P)1. G13128 + Phosphatidylethanolamine <=> G00148 + 1,2-Diacyl-sn-glycerol (R12351, EC 2.7.-.-). Catalysed by GPI ethanolamine phosphate transferase 1: PIGN (116226385).
7. (GlcN)1 (Ino(acyl)-P)1 (Man)2 (EtN)1 (P)1 <=> (GlcN)1 (Ino(acyl)-P)1 (Man)3 (EtN)1 (P)1. Dolichyl phosphate D-mannose + G00148 <=> Dolichyl phosphate + G00149 (R05922, EC 2.4.1.-). Catalysed by GPI mannosyltransferase 3: PIGB (116244669).
8. (GlcN)1 (Ino(acyl)-P)1 (Man)3 (EtN)1 (P)1 <=> (GlcN)1 (Ino(acyl)-P)1 (Man)3 (EtN)2 (P)2. Phosphatidylethanolamine + G00149 <=> 1,2-Diacyl-sn-glycerol + G13044 (R08107, EC 2.7.-.-). Catalysed by GPI ethanolamine phosphate transferase 2/3 subunit F: PIGF (116229850); GPI ethanolamine phosphate transferase 3 subunit O: PIGO (116239156).
9. (GlcN)1 (Ino(acyl)-P)1 (Man)3 (EtN)2 (P)2 <=> (GlcN)1 (Ino(acyl)-P)1 (Man)3 (EtN)3 (P)3. Phosphatidylethanolamine + G13044 <=> 1,2-Diacyl-sn-glycerol + G13152 (R12702, EC 2.7.-.-). Catalysed by GPI ethanolamine phosphate transferase 2/3 subunit F: PIGF; ethanolamine phosphate transferase 2 subunit G: PIGG (116241764).

Gluconeogenesis, oxaloacetate => fructose-6P (module M00003, complete in this genome)
1. Oxaloacetate <=> Phosphoenolpyruvate. GTP + Oxaloacetate <=> GDP + Phosphoenolpyruvate + CO2 (R00431, EC 4.1.1.32). Catalysed by phosphoenolpyruvate carboxykinase (GTP): PCK1 (116227720). Alternatively: ITP + Oxaloacetate <=> IDP + Phosphoenolpyruvate + CO2 (R00726, EC 4.1.1.32). Catalysed by phosphoenolpyruvate carboxykinase (GTP): PCK1.
2. Phosphoenolpyruvate <=> 2-Phospho-D-glycerate. Reaction R00658 (ENO2, ENO1, ENO4), as in step 9 of module M00001.
3. 2-Phospho-D-glycerate <=> 3-Phospho-D-glycerate. Reaction R01518 (PGAM1, BPGM), as in step 8 of module M00001.
4. 3-Phospho-D-glycerate <=> 3-Phospho-D-glyceroyl phosphate. Reaction R01512 (PGK1), as in step 7 of module M00001.
5. 3-Phospho-D-glyceroyl phosphate <=> D-Glyceraldehyde 3-phosphate. Reaction R01061 (GAPDH), as in step 6 of module M00001.
6. D-Glyceraldehyde 3-phosphate <=> Glycerone phosphate. Reaction R01015 (TPI1), as in step 5 of module M00001.
7. Glycerone phosphate + D-Glyceraldehyde 3-phosphate <=> D-Fructose 1,6-bisphosphate. Reaction R01068 (ALDOC, ALDOB, 116241140), as in step 4 of module M00001.
8. D-Fructose 1,6-bisphosphate <=> D-Fructose 6-phosphate. D-Fructose 1,6-bisphosphate + H2O <=> D-Fructose 6-phosphate + Orthophosphate (R00762, EC 3.1.3.11). Catalysed by fructose-1,6-bisphosphatase I: 116232286, 116232289.

N-glycan biosynthesis, complex type (module M00075, complete in this genome)
1. (GlcNAc)3 (Man)5 (Asn)1 <=> (GlcNAc)3 (Man)3 (Asn)1. G00013 + 2 H2O <=> G00014 + 2 alpha-D-Mannose (R05984, EC 3.2.1.114). Catalysed by alpha-mannosidase II: MAN2A2 (116225521), MAN2A1 (116234843).
2. (GlcNAc)3 (Man)3 (Asn)1 <=> (GlcNAc)4 (Man)3 (Asn)1. UDP-N-acetyl-D-glucosamine + G00014 <=> UDP + G00015 (R05985, EC 2.4.1.143). Catalysed by alpha-1,6-mannosyl-glycoprotein beta-1,2-N-acetylglucosaminyltransferase: MGAT2 (116234580).
3. (GlcNAc)4 (Man)3 (Asn)1 <=> (GlcNAc)5 (Man)3 (Asn)1. UDP-N-acetyl-D-glucosamine + G00015 <=> UDP + G00019 (R05986, EC 2.4.1.144). Catalysed by beta-1,4-mannosyl-glycoprotein beta-1,4-N-acetylglucosaminyltransferase: MGAT3 (116233364).
4. From the product of step 2: (GlcNAc)4 (Man)3 (Asn)1 <=> (GlcNAc)5 (Man)3 (Asn)1. UDP-N-acetyl-D-glucosamine + G00015 <=> UDP + G00020 (R05987, EC 2.4.1.145). Catalysed by alpha-1,3-mannosylglycoprotein beta-1,4-N-acetylglucosaminyltransferase A/B: MGAT4D (116226105), MGAT4B (116232166), MGAT4A (116236554).
5. (GlcNAc)5 (Man)3 (Asn)1 <=> (GlcNAc)6 (Man)3 (Asn)1. UDP-N-acetyl-D-glucosamine + G00020 <=> UDP + G00021 (R05991, EC 2.4.1.155). Catalysed by alpha-1,3(6)-mannosylglycoprotein beta-1,6-N-acetyl-glucosaminyltransferase: MGAT5 (116227423); mannosyl alpha-1,6-glycoprotein beta-1,6-N-acetyl-glucosaminyltransferase, isozyme B: MGAT5B (116232627).
6. (GlcNAc)6 (Man)3 (Asn)1 <=> (GlcNAc)7 (Man)3 (Asn)1. UDP-N-acetyl-D-glucosamine + G00021 <=> UDP + G00022 (R05992, EC 2.4.1.201). Catalysed by alpha-1,3-mannosylglycoprotein beta-1,4-N-acetylglucosaminyltransferase C: MGAT4C (116226659), 116238699.
7. From the product of step 2: (GlcNAc)4 (Man)3 (Asn)1 <=> Core fucose. GDP-L-fucose + G00015 <=> GDP + Core fucose (R05988, EC 2.4.1.68). Catalysed by glycoprotein 6-alpha-L-fucosyltransferase: FUT8 (116229142).
8. Core fucose <=> (Gal)2 (GlcNAc)4 (LFuc)1 (Man)3 (Asn)1. 2 UDP-D-galactose + Core fucose <=> 2 UDP + G00017 (R05989, EC 2.4.1.38). Catalysed by beta-1,4-galactosyltransferase 1: B4GALT1 (116239467); beta-1,4-galactosyltransferase 2: B4GALT2 (116233877); beta-1,4-galactosyltransferase 3: B4GALT3 (116239317), 116242432.
9. (Gal)2 (GlcNAc)4 (LFuc)1 (Man)3 (Asn)1 <=> DS 3. 2 CMP-N-acetylneuraminate + G00017 <=> 2 CMP + DS 3 (R05990, EC 2.4.3.1). Catalysed by beta-galactoside alpha-2,6-sialyltransferase (sialyltransferase 1): ST6GAL1 (116230961).

Adenine ribonucleotide degradation, AMP => Urate (module M00958, complete in this genome)
1. AMP <=> IMP. AMP + H2O <=> IMP + Ammonia (R00181, EC 3.5.4.6). Catalysed by AMP deaminase: AMPD1 (116236991), AMPD2 (116238752), AMPD3 (116243043).
2. IMP <=> Inosine. IMP + H2O <=> Inosine + Orthophosphate (R01126, EC 3.1.3.5). Catalysed by 5'-nucleotidase: NT5C1A (116229942), 116231320, NT5C2 (116231657), NT5M (116237358), NT5C1B (116240469), 116243050; 5'-nucleotidase: NT5E (116240721).
3. From the substrate of step 1: AMP <=> Adenosine. AMP + H2O <=> Adenosine + Orthophosphate (R00183, EC 3.1.3.5). Catalysed by 5'-nucleotidase: NT5C1A, 116231320, NT5C2, NT5M, NT5C1B, 116243050; 5'-nucleotidase: NT5E.
4. Adenosine <=> Inosine. Adenosine + H2O <=> Inosine + Ammonia (R01560, EC 3.5.4.4). Catalysed by adenosine deaminase: ADA (116227487); purine-nucleoside/S-methyl-5'-thioadenosine phosphorylase / adenosine deaminase: LACC1 (116244166); adenosine deaminase CECR1: ADA2 (116226871).
5. Inosine <=> Hypoxanthine. Inosine + Orthophosphate <=> Hypoxanthine + alpha-D-Ribose 1-phosphate (R01863, EC 2.4.2.1). Catalysed by purine-nucleoside phosphorylase: PNP (116243882); purine-nucleoside/S-methyl-5'-thioadenosine phosphorylase / adenosine deaminase: LACC1.
6. Hypoxanthine <=> Xanthine. Hypoxanthine + NAD+ + H2O <=> Xanthine + NADH + H+ (R01768, EC 1.17.1.4). Catalysed by xanthine dehydrogenase/oxidase: XDH (116235286). Alternatively: Hypoxanthine + Oxygen + H2O <=> Xanthine + Hydrogen peroxide (R01769, EC 1.17.3.2). Catalysed by xanthine dehydrogenase/oxidase: XDH.
7. Xanthine <=> Urate. Xanthine + NAD+ + H2O <=> Urate + NADH + H+ (R02103, EC 1.17.1.4). Catalysed by xanthine dehydrogenase/oxidase: XDH. Alternatively: Xanthine + H2O + Oxygen <=> Urate + Hydrogen peroxide (R02107, EC 1.17.3.2). Catalysed by xanthine dehydrogenase/oxidase: XDH.

Deoxyribonucleotide biosynthesis, ADP/GDP/CDP/UDP => dATP/dGTP/dCTP/dUTP (module M00053, complete in this genome)
1. ADP <=> dADP. dADP + Thioredoxin disulfide + H2O <=> Thioredoxin + ADP (R02017, EC 1.17.4.1). Catalysed by ribonucleoside-diphosphate reductase subunit M1: RRM1 (116232705); ribonucleoside-diphosphate reductase subunit M2: RRM2B (116227540), RRM2 (116240611).
2. dADP <=> dATP. ATP + dADP <=> ADP + dATP (R01137, EC 2.7.4.6). Catalysed by nucleoside-diphosphate kinase: NME3 (116230290), NME4 (116230292), 116232403, 116232404, NME6 (116238653), NME7 (116242439); adenylate/nucleoside-diphosphate kinase: AK9 (116240769).
3. New starting compound: GDP <=> dGDP. dGDP + Thioredoxin disulfide + H2O <=> GDP + Thioredoxin (R02019, EC 1.17.4.1). Catalysed by ribonucleoside-diphosphate reductase subunit M1: RRM1; ribonucleoside-diphosphate reductase subunit M2: RRM2B, RRM2.
4. dGDP <=> dGTP. ATP + dGDP <=> ADP + dGTP (R01857, EC 2.7.4.6). Catalysed by nucleoside-diphosphate kinase: NME3, NME4, 116232403, 116232404, NME6, NME7; adenylate/nucleoside-diphosphate kinase: AK9.
5. New starting compound: CDP <=> dCDP. dCDP + Thioredoxin disulfide + H2O <=> Thioredoxin + CDP (R02024, EC 1.17.4.1). Catalysed by ribonucleoside-diphosphate reductase subunit M1: RRM1; ribonucleoside-diphosphate reductase subunit M2: RRM2B, RRM2.
6. dCDP <=> dCTP. ATP + dCDP <=> ADP + dCTP (R02326, EC 2.7.4.6). Catalysed by nucleoside-diphosphate kinase: NME3, NME4, 116232403, 116232404, NME6, NME7; adenylate/nucleoside-diphosphate kinase: AK9.
7. New starting compound: UDP <=> dUDP. dUDP + Thioredoxin disulfide + H2O <=> Thioredoxin + UDP (R02018, EC 1.17.4.1). Catalysed by ribonucleoside-diphosphate reductase subunit M1: RRM1; ribonucleoside-diphosphate reductase subunit M2: RRM2B, RRM2.
8. dUDP <=> dUTP. ATP + dUDP <=> ADP + dUTP (R02331, EC 2.7.4.6). Catalysed by nucleoside-diphosphate kinase: NME3, NME4, 116232403, 116232404, NME6, NME7; adenylate/nucleoside-diphosphate kinase: AK9.

Glucuronate pathway (uronate pathway) (module M00014, complete in this genome)
1. UDP-glucose <=> UDP-glucuronate. UDP-glucose + H2O + 2 NAD+ <=> UDP-glucuronate + 2 NADH + 2 H+ (R00286, EC 1.1.1.22). Catalysed by UDPglucose 6-dehydrogenase: UGDH (116225860).
2. UDP-glucuronate <=> beta-D-Glucuronoside. UDP-glucuronate + ROH <=> UDP + beta-D-Glucuronoside (R01383, EC 2.4.1.17). Catalysed by glucuronosyltransferase: 116231206, 116235976, 116235978, 116235980, 116235981, 116236027, 116236028, 116236029.
3. beta-D-Glucuronoside <=> D-Glucuronate. H2O + beta-D-Glucuronoside <=> D-Glucuronate + Alcohol (R01478, EC 3.2.1.31). Catalysed by beta-glucuronidase: GUSB (116228109); klotho: KL (116244104).
4. D-Glucuronate <=> L-Gulonate. L-Gulonate + NADP+ <=> D-Glucuronate + NADPH + H+ (R01481, EC 1.1.1.2). Catalysed by alcohol dehydrogenase (NADP+): AKR1A1 (116234123).
5. L-Gulonate <=> 3-Dehydro-L-gulonate. L-Gulonate + NAD+ <=> 3-Dehydro-L-gulonate + NADH + H+ (R02640, EC 1.1.1.45). Catalysed by L-gulonate 3-dehydrogenase: CRYL1 (116244280).
6. 3-Dehydro-L-gulonate <=> L-Xylulose. Reaction R01905. No gene is listed for this step.
7. L-Xylulose <=> Xylitol. Xylitol + NADP+ <=> L-Xylulose + NADPH + H+ (R01904, EC 1.1.1.10). Catalysed by L-xylulose reductase: DCXR (116232575).
8. Xylitol <=> D-Xylulose. Xylitol + NAD+ <=> D-Xylulose + NADH + H+ (R01896, EC 1.1.1.14). Catalysed by L-iditol 2-dehydrogenase: SORD (116244491).
9. D-Xylulose <=> D-Xylulose 5-phosphate. ATP + D-Xylulose <=> ADP + D-Xylulose 5-phosphate (R01639, EC 2.7.1.17). Catalysed by xylulokinase: XYLB (116238309).

Heparan sulfate degradation (module M00078, complete in this genome)
1. Heparan sulfate <=> (GlcA)2 (GlcN)1 (GlcNAc)1 (LIdoA)1 (S)4. Heparan sulfate + H2O <=> Heparan sulfate + G13034 (R07811, EC 3.2.1.166, 3.2.1.-). Catalysed by heparanase: HPSE (116231114); heparanase 2: HPSE2 (116231693).
2. (GlcA)2 (GlcN)1 (GlcNAc)1 (LIdoA)1 (S)4 <=> (GlcA)2 (GlcN)1 (GlcNAc)1 (LIdoA)1 (S)3. G13034 + H2O <=> G13035 + Sulfate (R07812, EC 3.1.6.13). Catalysed by iduronate 2-sulfatase: IDS (116234854).
3. (GlcA)2 (GlcN)1 (GlcNAc)1 (LIdoA)1 (S)3 <=> (GlcA)2 (GlcN)1 (GlcNAc)1 (S)3. G13035 + H2O <=> G13036 + L-Iduronic acid (R07813, EC 3.2.1.76). Catalysed by L-iduronidase: IDUA (116239286).
4. (GlcA)2 (GlcN)1 (GlcNAc)1 (S)3 <=> (GlcA)2 (GlcN)1 (GlcNAc)1 (S)2. G13036 + H2O <=> G13037 + Sulfate (R07814, EC 3.10.1.1). Catalysed by N-sulfoglucosamine sulfohydrolase: SGSH (116232528).
